Cardiolipin Biosynthesis CL(8:0/i-13:0/i-19:0/20:0) (SMP0433157)

Organism: Mus musculus
Category: Metabolite Pathway / Metabolic

Description
Cardiolipin (CL) is an important component of the inner mitochondrial membrane where it constitutes about 20% of the total lipid composition. It is essential for the optimal function of numerous enzymes that are involved in mitochondrial energy metabolism (Wikipedia). Cardiolipin biosynthesis occurs mainly in the mitochondria, but there also exists an alternative synthesis route for CDP-diacylglycerol that takes place in the endoplasmic reticulum. This second route may supplement this pathway. All membrane-localized enzymes are coloured dark green in the image. First, dihydroxyacetone phosphate (or glycerone phosphate) from glycolysis is used by the cytosolic enzyme glycerol-3-phosphate dehydrogenase [NAD(+)] to synthesize sn-glycerol 3-phosphate. Second, the mitochondrial outer membrane enzyme glycerol-3-phosphate acyltransferase esterifies an acyl-group to the sn-1 position of sn-glycerol 3-phosphate to form 1-acyl-sn-glycerol 3-phosphate (lysophosphatidic acid or LPA). Third, the enzyme 1-acyl-sn-glycerol-3-phosphate acyltransferase converts LPA into phosphatidic acid (PA or 1,2-diacyl-sn-glycerol 3-phosphate) by esterifying an acyl-group to the sn-2 position of the glycerol backbone. PA is then transferred to the inner mitochondrial membrane to continue cardiolipin synthesis. Fourth, magnesium-dependent phosphatidate cytidylyltransferase catalyzes the conversion of PA into CDP-diacylglycerol. Fifth, CDP-diacylglycerol--glycerol-3-phosphate 3-phosphatidyltransferase synthesizes phosphatidylglycerophosphate (PGP). Sixth, phosphatidylglycerophosphatase and protein-tyrosine phosphatase dephosphorylates PGP to form phosphatidylglycerol (PG). Last, cardiolipin synthase catalyzes the synthesis of cardiolipin by transferring a phosphatidyl group from a second CDP-diacylglycerol to PG. It requires a divalent metal cation cofactor.

References
PMID 3027100, PMID 3755721, PMID 3015943, PMID 1721057, PMID 16682971, PMID 16141072